One subsystem of KB18 (AGStecher/OMM12-Resource), a genome-scale metabolic model of Acutalibacter muris: 58 reactions and 6 genes.

1. 6-Carboxyhexanoyl-CoA:L-alanine C-carboxyhexanoyltransferase (decarboxylating), EC 2.3.1.47
   H+ + L-Alanine + Pimeloyl-CoA -> CO2 + CoA + 8-Amino-7-oxononanoate  (cytosol)
   Genes: QQR29617_1

2. Dodecanoyl-[acyl-carrier protein]:malonyl-CoA C-acyltransferase(decarboxylating, oxoacyl- and enoyl-reducing), EC 1.3.1.9
   H+ + NADH + (2E)-Dodecenoyl-[acp] -> NAD + Dodecanoyl-ACP  (cytosol)
   Genes: QQR28500_1 or QQR29184_1

3. dodecanoyl-[acyl-carrier-protein]:malonyl-[acyl-carrier-protein] C-acyltransferase (decarboxylating), EC 2.3.1.179, 2.3.1.41
   H+ + Dodecanoyl-ACP + Malonyl-acyl-carrierprotein- -> CO2 + 3-oxotetradecanoyl-acp + ACP  (cytosol)
   Genes: QQR28498_1 or QQR28501_1 or QQR29184_1

4. (3R)-3-Hydroxytetradecanoyl-[acyl-carrier-protein]:NADP+ oxidoreductase, EC 2.3.1.86
   NADP + HMA <-> H+ + NADPH + 3-oxotetradecanoyl-acp  (cytosol)
   Genes: QQR29184_1 or QQR32060_1

5. (3R)-3-Hydroxybutanoyl-[acyl-carrier-protein] hydro-lyase, EC 4.2.1.59, 4.2.1.58, 4.2.1.60, 4.2.1.61
   (R)-3-Hydroxybutanoyl-[acyl-carrier protein] -> H2O + But-2-enoyl-[acyl-carrier protein]  (cytosol)

6. Butyryl-[acyl-carrier protein]:malonyl-CoA C-acyltransferase(decarboxylating, oxoacyl- and enoyl-reducing), EC 1.3.1.9
   H+ + NADH + But-2-enoyl-[acyl-carrier protein] -> NAD + Butyryl-ACP  (cytosol)
   Genes: QQR28500_1 or QQR29184_1

7. butyryl-[acyl-carrier protein]:malonyl-[acyl-carrier-protein] C-acyltransferase (decarboxylating), EC 2.3.1.179, 2.3.1.41
   H+ + Butyryl-ACP + Malonyl-acyl-carrierprotein- -> CO2 + 3-Oxohexanoyl-[acp] + ACP  (cytosol)
   Genes: QQR28498_1 or QQR28501_1 or QQR29184_1

8. (3R)-3-Hydroxyhexanoyl-[acyl-carrier-protein]:NADP+ oxidoreductase, EC 2.3.1.86
   NADP + D-3-Hydroxyhexanoyl-[acp] <-> H+ + NADPH + 3-Oxohexanoyl-[acp]  (cytosol)
   Genes: QQR29184_1 or QQR32060_1

9. 3-hydroxyacyl-[acyl-carrier-protein] dehydratase (n-C4:0), EC 4.2.1.59, 4.2.1.58, 4.2.1.60, 4.2.1.61
   (R)-3-Hydroxyacyl-[acyl-carrier protein] <-> H2O + But-2-enoyl-[acyl-carrier protein]  (cytosol)

10. (3R)-3-Hydroxybutanoyl-[acyl-carrier-protein] hydro-lyase, EC 2.3.1.86
   D-3-Hydroxyhexanoyl-[acp] <-> H2O + (2E)-Hexenoyl-[acp]  (cytosol)
   Genes: QQR29184_1

11. Hexanoyl-[acyl-carrier protein]:malonyl-CoA C-acyltransferase(decarboxylating, oxoacyl- and enoyl-reducing), EC 1.3.1.9
   H+ + NADH + (2E)-Hexenoyl-[acp] -> NAD + Hexanoyl-ACP  (cytosol)
   Genes: QQR28500_1 or QQR29184_1

12. hexanoyl-[acyl-carrier protein]:malonyl-[acyl-carrier-protein] C-acyltransferase (decarboxylating), EC 2.3.1.179, 2.3.1.41
   H+ + Hexanoyl-ACP + Malonyl-acyl-carrierprotein- -> CO2 + 3-oxooctanoyl-acp + ACP  (cytosol)
   Genes: QQR28498_1 or QQR28501_1 or QQR29184_1

13. (3R)-3-Hydroxyoctanoyl-[acyl-carrier-protein]:NADP+ oxidoreductase, EC 2.3.1.86
   NADP + (R)-3-Hydroxyoctanoyl-[acyl-carrier protein] <-> H+ + NADPH + 3-oxooctanoyl-acp  (cytosol)
   Genes: QQR29184_1 or QQR32060_1

14. (3R)-3-Hydroxypalmitoyl-[acyl-carrier-protein] hydro-lyase, EC 2.3.1.86
   R-3-hydroxypalmitoyl-acyl-carrierprotein- <-> H2O + (2E)-Hexadecenoyl-[acp]  (cytosol)
   Genes: QQR29184_1

15. Hexadecanoyl-[acyl-carrier protein]:malonyl-CoA C-acyltransferase(decarboxylating, oxoacyl- and enoyl-reducing), EC 1.3.1.9
   H+ + NADH + (2E)-Hexadecenoyl-[acp] -> NAD + hexadecanoyl-acp  (cytosol)
   Genes: QQR28500_1 or QQR29184_1

16. trans hexadecenoyl-[acp] reductase, EC 1.3.1.9
   H+ + NADH + (2E)-Hexadecenoyl-[acp] -> NAD + Palmitoyl-ACP  (cytosol)
   Genes: QQR28500_1

17. 3-oxoacyl-[acyl-carrier-protein] synthase (n-C18:0), EC 2.3.1.179, 2.3.1.41
   H+ + Malonyl-acyl-carrierprotein- + Palmitoyl-ACP -> CO2 + ACP + 3-Oxooctadecanoyl-[acyl-carrier protein]  (cytosol)
   Genes: QQR28498_1

18. 3-oxoacyl-[acyl-carrier-protein] reductase (n-C18:0), EC 1.1.1.100
   H+ + NADPH + 3-Oxooctadecanoyl-[acyl-carrier protein] <-> NADP + R-3-Hydroxyoctadecanoyl-acyl-carrierprotein-  (cytosol)
   Genes: QQR32060_1

19. 3-hydroxyacyl-[acyl-carrier-protein] dehydratase (n-C18:0), EC 4.2.1.59, 4.2.1.58, 4.2.1.60, 4.2.1.61
   R-3-Hydroxyoctadecanoyl-acyl-carrierprotein- -> H2O + trans-octadec-2-enoyl-[acyl-carrier protein]  (cytosol)

20. (3R)-3-Hydroxybutanoyl-[acyl-carrier-protein] hydro-lyase, EC 2.3.1.86
   (R)-3-Hydroxyoctanoyl-[acyl-carrier protein] -> H2O + (2E)-Octenoyl-[acp]  (cytosol)
   Genes: QQR29184_1

21. Octanoyl-[acyl-carrier protein]:malonyl-CoA C-acyltransferase(decarboxylating, oxoacyl- and enoyl-reducing), EC 1.3.1.9
   H+ + NADH + (2E)-Octenoyl-[acp] -> NAD + Octanoyl-ACP  (cytosol)
   Genes: QQR28500_1 or QQR29184_1

22. Octanoyl-[acyl-carrier protein]:malonyl-[acyl-carrier-protein] C-acyltransferase (decarboxylating), EC 2.3.1.179, 2.3.1.41
   H+ + Octanoyl-ACP + Malonyl-acyl-carrierprotein- -> CO2 + 3-oxodecanoyl-acp + ACP  (cytosol)
   Genes: QQR28498_1 or QQR28501_1 or QQR29184_1

23. (3R)-3-Hydroxydecanoyl-[acyl-carrier-protein]:NADP+ oxidoreductase, EC 2.3.1.86
   H+ + NADPH + 3-oxodecanoyl-acp -> NADP + (R)-3-Hydroxydecanoyl-[acyl-carrier protein]  (cytosol)
   Genes: QQR29184_1 or QQR32060_1

24. (3R)-3-Hydroxybutanoyl-[acyl-carrier-protein] hydro-lyase, EC 2.3.1.86
   (R)-3-Hydroxydecanoyl-[acyl-carrier protein] <-> H2O + (2E)-Decenoyl-[acp]  (cytosol)
   Genes: QQR29184_1

25. Decanoyl-[acyl-carrier protein]:malonyl-CoA C-acyltransferase(decarboxylating, oxoacyl- and enoyl-reducing), EC 1.3.1.9
   H+ + NADH + (2E)-Decenoyl-[acp] -> NAD + Decanoyl-ACP  (cytosol)
   Genes: QQR28500_1 or QQR29184_1

26. Decanoyl-[acyl-carrier protein]:malonyl-[acyl-carrier-protein] C-acyltransferase (decarboxylating), EC 2.3.1.179, 2.3.1.41
   H+ + Decanoyl-ACP + Malonyl-acyl-carrierprotein- -> CO2 + 3-oxododecanoyl-acp + ACP  (cytosol)
   Genes: QQR28498_1 or QQR28501_1 or QQR29184_1

27. (3R)-3-Hydroxydodecanoyl-[acyl-carrier-protein]:NADP+ oxidoreductase, EC 2.3.1.86
   NADP + D-3-Hydroxydodecanoyl-[acp] <-> H+ + NADPH + 3-oxododecanoyl-acp  (cytosol)
   Genes: QQR29184_1 or QQR32060_1

28. (3R)-3-Hydroxypalmitoyl-[acyl-carrier-protein] hydro-lyase, EC 2.3.1.86
   HMA <-> H2O + (2E)-Tetradecenoyl-[acp]  (cytosol)
   Genes: QQR29184_1

29. Tetradecanoyl-[acyl-carrier protein]:malonyl-CoA C-acyltransferase(decarboxylating, oxoacyl- and enoyl-reducing), EC 1.3.1.9
   H+ + NADH + (2E)-Tetradecenoyl-[acp] -> NAD + Myristoyl-ACP  (cytosol)
   Genes: QQR28500_1 or QQR29184_1

30. Tetradecanoyl-[acyl-carrier protein]:malonyl-[acyl-carrier-protein] C-acyltransferase (decarboxylating), EC 2.3.1.179, 2.3.1.41
   H+ + Myristoyl-ACP + Malonyl-acyl-carrierprotein- -> CO2 + 3-oxohexadecanoyl-acp + ACP  (cytosol)
   Genes: QQR28498_1 or QQR28501_1 or QQR29184_1

31. (3R)-3-Hydroxypalmitoyl-[acyl-carrier-protein]:NADP+ oxidoreductase, EC 2.3.1.86
   NADP + R-3-hydroxypalmitoyl-acyl-carrierprotein- <-> H+ + NADPH + 3-oxohexadecanoyl-acp  (cytosol)
   Genes: QQR29184_1 or QQR32060_1

32. (3R)-3-Hydroxybutanoyl-[acyl-carrier protein]:NADP+ oxidoreductase, EC 2.3.1.86
   NADP + (R)-3-Hydroxybutanoyl-[acyl-carrier protein] <-> H+ + NADPH + Acetoacetyl-ACP  (cytosol)
   Genes: QQR29184_1 or QQR32060_1

33. acyl-[acyl-carrier-protein]:NAD+ oxidoreductase, EC 1.3.1.9
   H+ + NADH + trans-2,3-Dehydroacyl-[acyl-carrier protein] -> NAD + Acyl-[acyl-carrier protein]  (cytosol)
   Genes: QQR28500_1

34. (3R)-3-Hydroxypalmitoyl-[acyl-carrier protein] hydro-lyase, EC 4.2.1.59, 4.2.1.58, 4.2.1.60, 4.2.1.61
   R-3-hydroxypalmitoyl-acyl-carrierprotein- <-> H2O + 2-Hexadecenoyl-[acyl-carrier protein]  (cytosol)

35. rxn07579, EC 1.3.1.9
   H+ + NADH + (2E)-Octadecenoyl-[acp] -> NAD + Stearoyl-[acyl-carrier protein]  (cytosol)
   Genes: QQR28500_1

36. 3-oxoacyl-[acyl-carrier-protein] synthase (n-C12:1), EC 2.3.1.179, 2.3.1.41
   H+ + Malonyl-acyl-carrierprotein- + cis-dec-3-enoyl-[acyl-carrier protein] -> CO2 + ACP + 3-oxo-cis-dodec-5-enoyl-[acyl-carrier protein]  (cytosol)
   Genes: QQR28498_1

37. 3-oxoacyl-[acyl-carrier-protein] reductase (n-C12:1), EC 1.1.1.100
   H+ + NADPH + 3-oxo-cis-dodec-5-enoyl-[acyl-carrier protein] <-> NADP + (R)-3-hydroxy-cis-dodec-5-enoyl-[acyl-carrier protein]  (cytosol)
   Genes: QQR32060_1

38. 3-hydroxyacyl-[acyl-carrier-protein] dehydratase (n-C12:1), EC 4.2.1.59, 4.2.1.58, 4.2.1.60, 4.2.1.61
   (R)-3-hydroxy-cis-dodec-5-enoyl-[acyl-carrier protein] -> H2O + trans-3-cis-5-dodecenoyl-[acyl-carrier protein]  (cytosol)

39. enoyl-[acyl-carrier-protein] reductase (NADH) (n-C12:1), EC 1.3.1.9
   H+ + NADH + trans-3-cis-5-dodecenoyl-[acyl-carrier protein] <-> NAD + cis-dodec-5-enoyl-[acyl-carrier protein]  (cytosol)
   Genes: QQR28500_1

40. 3-oxoacyl-[acyl-carrier-protein] synthase (n-C14:1), EC 2.3.1.179, 2.3.1.41
   H+ + Malonyl-acyl-carrierprotein- + cis-dodec-5-enoyl-[acyl-carrier protein] -> CO2 + ACP + 3-oxo-cis-myristol-7-eoyl-[acyl-carrier protein]  (cytosol)
   Genes: QQR28498_1

41. 3-oxoacyl-[acyl-carrier-protein] reductase (n-C14:1), EC 1.1.1.100
   H+ + NADPH + 3-oxo-cis-myristol-7-eoyl-[acyl-carrier protein] <-> NADP + (R)-3-hydroxy-cis-myristol-7-eoyl-[acyl-carrier protein]  (cytosol)
   Genes: QQR32060_1

42. 3-hydroxyacyl-[acyl-carrier-protein] dehydratase (n-C14:1), EC 4.2.1.59, 4.2.1.58, 4.2.1.60, 4.2.1.61
   (R)-3-hydroxy-cis-myristol-7-eoyl-[acyl-carrier protein] -> H2O + trans-3-cis-7-myristoleoyl-[acyl-carrier protein]  (cytosol)

43. enoyl-[acyl-carrier-protein] reductase (NADH) (n-C14:1), EC 1.3.1.9
   H+ + NADH + trans-3-cis-7-myristoleoyl-[acyl-carrier protein] <-> NAD + Tetradecenoyl-ACP  (cytosol)
   Genes: QQR28500_1

44. 3-oxoacyl-[acyl-carrier-protein] synthase (n-C16:1), EC 2.3.1.179, 2.3.1.41
   H+ + Malonyl-acyl-carrierprotein- + Tetradecenoyl-ACP -> CO2 + ACP + 3-oxo-cis-palm-9-eoyl-[acyl-carrier protein]  (cytosol)
   Genes: QQR28498_1

45. 3-oxoacyl-[acyl-carrier-protein] reductase (n-C16:1), EC 1.1.1.100
   H+ + NADPH + 3-oxo-cis-palm-9-eoyl-[acyl-carrier protein] <-> NADP + (R)-3-hydroxy-cis-palm-9-eoyl-[acyl-carrier protein]  (cytosol)
   Genes: QQR32060_1

46. 3-hydroxyacyl-[acyl-carrier-protein] dehydratase (n-C16:1), EC 4.2.1.59, 4.2.1.58, 4.2.1.60, 4.2.1.61
   (R)-3-hydroxy-cis-palm-9-eoyl-[acyl-carrier protein] -> H2O + trans-3-cis-9-palmitoleoyl-[acyl-carrier protein]  (cytosol)

47. enoyl-[acyl-carrier-protein] reductase (NADH) (n-C16:1), EC 1.3.1.9
   H+ + NADH + trans-3-cis-9-palmitoleoyl-[acyl-carrier protein] <-> NAD + Hexadecenoyl-ACP  (cytosol)
   Genes: QQR28500_1

48. 3-oxoacyl-[acyl-carrier-protein] synthase (n-C18:1), EC 2.3.1.179, 2.3.1.41
   H+ + Malonyl-acyl-carrierprotein- + Hexadecenoyl-ACP -> CO2 + ACP + 3-oxo-cis-vacc-11-enoyl-[acyl-carrier protein]  (cytosol)
   Genes: QQR28498_1

49. 3-oxoacyl-[acyl-carrier-protein] reductase (n-C18:1), EC 1.1.1.100
   H+ + NADPH + 3-oxo-cis-vacc-11-enoyl-[acyl-carrier protein] <-> NADP + (R)-3-hydroxy-cis-vacc-11-enoyl-[acyl-carrier protein]  (cytosol)
   Genes: QQR32060_1

50. 3-hydroxyacyl-[acyl-carrier-protein] dehydratase (n-C18:1), EC 4.2.1.59, 4.2.1.58, 4.2.1.60, 4.2.1.61
   (R)-3-hydroxy-cis-vacc-11-enoyl-[acyl-carrier protein] -> H2O + trans-3-cis-11-vacceoyl-[acyl-carrier protein]  (cytosol)

51. enoyl-[acyl-carrier-protein] reductase (NADH) (n-C18:1), EC 1.3.1.9
   H+ + NADH + trans-3-cis-11-vacceoyl-[acyl-carrier protein] <-> NAD + Octadecenoyl-ACP  (cytosol)
   Genes: QQR28500_1

52. b-ketoacyl synthetase (Iso-C14:0), EC 2.3.1.179, 2.3.1.41
   12 H+ + 8 NADPH + 4 Malonyl-acyl-carrierprotein- + Iso-C6:0 ACP -> 4 CO2 + 4 H2O + 8 NADP + 4 ACP + Iso-C14:0 ACP  (cytosol)
   Genes: QQR28498_1

53. b-ketoacyl synthetase (Iso-C15:0), EC 2.3.1.179, 2.3.1.41
   12 H+ + 8 NADPH + 4 Malonyl-acyl-carrierprotein- + Iso-C7:0 ACP -> 4 CO2 + 4 H2O + 8 NADP + 4 ACP + iso-C15:0 ACP  (cytosol)
   Genes: QQR28498_1

54. b-ketoacyl synthetase (C15:0), EC 2.3.1.179, 2.3.1.41
   15 H+ + 10 NADPH + 5 Malonyl-acyl-carrierprotein- + Fatty Acid (n-C5:0 ACP) -> 5 CO2 + 5 H2O + 10 NADP + 5 ACP + pentadecanoyl-ACP (n-C15:0ACP)  (cytosol)
   Genes: QQR28498_1

55. b-ketoacyl synthetase (Iso-C16:0), EC 2.3.1.179, 2.3.1.41
   15 H+ + 10 NADPH + 5 Malonyl-acyl-carrierprotein- + Iso-C6:0 ACP -> 5 CO2 + 5 H2O + 10 NADP + 5 ACP + Iso-C16:0 ACP  (cytosol)
   Genes: QQR28498_1

56. b-ketoacyl synthetase (C17:0), EC 2.3.1.179, 2.3.1.41
   18 H+ + 12 NADPH + 6 Malonyl-acyl-carrierprotein- + Fatty Acid (n-C5:0 ACP) -> 6 CO2 + 6 H2O + 12 NADP + 6 ACP + heptadecanoyl-ACP (n-C17:0ACP)  (cytosol)
   Genes: QQR28498_1

57. MALONYL-ACPDECARBOX-RXN, EC 2.3.1.179, 2.3.1.41
   H+ + Malonyl-acyl-carrierprotein- -> CO2 + Acetyl-ACP  (cytosol)
   Genes: QQR28498_1

58. Acyl-[acyl-carrier-protein]:malonyl-[acyl-carrier-protein] C-acyltransferase (decarboxylating), EC 2.3.1.179, 2.3.1.41
   H+ + Malonyl-acyl-carrierprotein- + Acetyl-ACP -> CO2 + Acetoacetyl-ACP + ACP  (cytosol)
   Genes: QQR28498_1 or QQR28501_1 or QQR29184_1

Genes: QQR29617_1, QQR28500_1, QQR29184_1, QQR32060_1, QQR28498_1, QQR28501_1

Subsystem: 8-amino-7-oxononanoate biosynthesis I